iMM904 (hongzhonglu/Unified_Yeast_GEMs_Database): Nitrogen Metabolism
Organism: Saccharomyces cerevisiae S288C
3 reactions and 4 genes.

1. nitrilase (NTRLASE), EC 3.5.5.1
   2 H2O + Indole 3 acetonitrile -> Indole 3 acetate + Ammonium  (cytosol)
   Genes: NIT1 [YIL164C] or NIT3 [YLR351C] or NIT2 [YJL126W]

2. urea carboxylase (UREASE), EC 6.3.4.6
   ATP + Bicarbonate + Urea <-> ADP + Allophanate + H + Phosphate  (cytosol)
   Genes: DUR12 [YBR208C]

3. allophanate hydrolase (ALPHNH), EC 3.5.1.54
   Allophanate + 3 H + H2O -> 2 CO2 + 2 Ammonium  (cytosol)
   Genes: DUR12 [YBR208C]